Phenylalanine metabolism - Helicobacter pylori F16
KEGG pathway hef00360
Organism: Helicobacter pylori F16 (Prokaryotes > Bacteria > Campylobacterota > Helicobacter)
Derived from the reference map by orthology, which does not show that the pathway is active here.
Class: Metabolism > Amino acid metabolism

[Reactions]
Phenylpyruvate <=> L-Phenylalanine. L-Phenylalanine + 2-Oxoglutarate <=> Phenylpyruvate + L-Glutamate (R00694, EC 2.6.1.1). Catalysed by aspartate aminotransferase: aspB (HPF16_0679).
D-Phenylalanine => Phenylpyruvate. D-Phenylalanine + H2O + Quinone <=> Phenylpyruvate + Ammonia + Hydroquinone (R01374, EC 1.4.5.1). Catalysed by D-amino-acid dehydrogenase: dadA (HPF16_0922).
2-Phenylacetamide => Phenylacetic acid. 2-Phenylacetamide + H2O <=> Phenylacetic acid + Ammonia (R02540, EC 3.5.1.4). Catalysed by amidase: amiE (HPF16_0302).
